One subsystem of bin19.mdl (vicru93/Community-scale-metabolic-modelling-in-AD), a genome-scale metabolic model of an organism or community that the file does not name: 3 reactions and 4 genes.
The model file names no subsystems; reactions are grouped by the subsystem or pathway that their identifiers have in BiGG, VMH, KEGG or MetaCyc, so a group may be only a fragment of its pathway.

- Pyruvate + H+ + Glyceraldehyde3-phosphate -> CO2 + 1-deoxy-D-xylulose5-phosphate in the cytosol. 1-Deoxy-D-xylulose-5-phosphate pyruvate-lyase (carboxylating) (EC 2.2.1.7), encoded by bin19.fa_assembly.RAST.CDS.628 and bin19.fa_assembly.RAST.CDS.628_mRNA.
- ATP + Thiamin -> ADP + H+ + Thiamine phosphate in the cytosol. ATP:thiamine phosphotransferase (EC 2.7.1.89), no gene assigned.
- ATP + H+ + Thiamine phosphate -> ADP + TPP in the cytosol. ATP:thiamin-phosphate phosphotransferase (EC 2.7.4.16), encoded by bin19.fa_assembly.RAST.CDS.425 and bin19.fa_assembly.RAST.CDS.425_mRNA.

Genes: bin19.fa_assembly.RAST.CDS.628, bin19.fa_assembly.RAST.CDS.628_mRNA, bin19.fa_assembly.RAST.CDS.425, bin19.fa_assembly.RAST.CDS.425_mRNA

Subsystem: Thiamine metabolism